Organism: Saccharomyces cerevisiae S288C
Source: YMDB

Reactions of these enzymes among the pathway's metabolites:
1. PA(12:0/15:1(9Z)) + Hydrogen Ion + Cytidine triphosphate => Pyrophosphate + CDP-DG(12:0/15:1(9Z)); enzyme: Phosphatidate cytidylyltransferase (CDS1), Phosphatidate cytidylyltransferase, mitochondrial (TAM41)
2. CDP-DG(12:0/15:1(9Z)) + Glycerol 3-phosphate => PGP(16:0/16:0) + Hydrogen Ion + Cytidine monophosphate; enzyme: CDP-diacylglycerol--glycerol-3-phosphate 3-phosphatidyltransferase (PGS1)
3. PGP(16:0/16:0) + water => phosphate + PG(16:0/16:0); enzyme: Phosphatidylglycerophosphatase GEP4, mitochondrial (GEP4)
4. PG(16:0/16:0) + CDP-DG(16:1(9Z)/27:0) => Cytidine monophosphate + Hydrogen Ion + CL(12:0/15:1(9Z)/16:1(9Z)/27:0); enzyme: Cardiolipin synthase (CRD1)
5. CL(12:0/15:1(9Z)/16:1(9Z)/27:0) => 1-MLCL(0:0/12:0/15:1(9Z)/16:1(9Z)); enzyme: Cld1p (N1P9W4)
6. 2-MLCL(12:0/15:1(9Z)/16:1(9Z)/0:0) => CL(12:0/15:1(9Z)/16:1(9Z)/27:0); enzyme: Taz1p (N1NWI7)

Proteins:
Probable 1-acyl-sn-glycerol-3-phosphate acyltransferase (SLC1, YDL052C, P33333); Glycerol-3-phosphate O-acyltransferase 1 (GPT1, YBL011W, P32784); Glycerol-3-phosphate O-acyltransferase 2 (GPT2, YKR067W, P36148); Lysophospholipid acyltransferase (ALE1, YOR175C, Q08548); CDP-diacylglycerol--glycerol-3-phosphate 3-phosphatidyltransferase (PGS1, YCL004W, P25578); Phosphatidate cytidylyltransferase (CDS1, YBR029C, P38221); Cardiolipin synthase (CRD1, YDL142C, Q07560); Lipase 5 (TGL5, YOR081C, Q12043); Lipase 4 (TGL4, YKR089C, P36165); Phosphatidylglycerophosphatase GEP4, mitochondrial (GEP4, YHR100C, P38812); Taz1p (N1NWI7); Cld1p (N1P9W4); Mitochondrial distribution and morphology protein 35 (MDM35, YKL053C-A, O60200); Mitochondrial distribution and morphology protein 10 (MDM10, YAL010C, P18409); Maintenance of mitochondrial morphology protein 1 (MMM1, YLL006W, P41800); Mitochondrial distribution and morphology protein 34 (MDM34, YGL219C, P53083); Phosphatidate cytidylyltransferase, mitochondrial (TAM41, YGR046W, P53230); Protein UPS1, mitochondrial (UPS1, YLR193C, Q05776); Lysophosphatidic acid:oleoyl-CoA acyltransferase 1 (LOA1, YPR139C, Q06508); Mitochondrial distribution and morphology protein 12 (MDM12, YOL009C, Q92328)

Metabolites:
Coenzyme A; Glycerol 3-phosphate; Pyrophosphate; LPA(16:0/0:0); Cytidine triphosphate; Palmityl-CoA; Dihydroxyacetone phosphate; Cytidine monophosphate; NADPH; NADP; hexadec-2-enoyl-CoA; palmitoyl-CoA; hydron; water; phosphate; PA(16:0/16:1(9Z)); CL(12:0/15:1(9Z)/16:1(9Z)/27:0); 1-MLCL(0:0/12:0/15:1(9Z)/16:1(9Z)); 2-MLCL(12:0/15:1(9Z)/16:1(9Z)/0:0); CDP-DG(12:0/15:1(9Z)); CDP-DG(16:1(9Z)/27:0); PA(12:0/15:1(9Z)); PGP(16:0/16:0); PG(16:0/16:0); Glycerone phosphate

Pathway: Cardiolipin Biosynthesis CL(12:0/15:1(9Z)/16:1(9Z)/27:0) (PW007103)